A KEGG organism pathway
Organism: Pantoea ananatis LMG 20103 (Prokaryotes > Bacteria > Enterobacteria > Pantoea)
Projected from a reference pathway through KEGG orthologs, so not all of it need apply to this organism.

Reaction sequence 1
1) D-Glucose 1-phosphate => dTDP-glucose. dTTP + D-Glucose 1-phosphate <=> Diphosphate + dTDP-glucose (R02328, EC 2.7.7.24). Catalysed by glucose-1-phosphate thymidylyltransferase: rmlA2 (PANA_0152), rmlA (PANA_2266).
2) dTDP-glucose => dTDP-4-oxo-6-deoxy-D-glucose. dTDP-glucose <=> dTDP-4-oxo-6-deoxy-D-glucose + H2O (R06513, EC 4.2.1.46). Catalysed by dTDP-glucose 4,6-dehydratase: rffG (PANA_0151).
3) dTDP-4-oxo-6-deoxy-D-glucose <=> dTDP-4-dehydro-beta-L-rhamnose (R06514, EC 5.1.3.13). Catalysed by dTDP-4-dehydrorhamnose 3,5-epimerase: rfbC (PANA_2267), PANA_2268.
4) dTDP-4-dehydro-beta-L-rhamnose => dTDP-L-rhamnose. dTDP-L-rhamnose + NADP+ <=> dTDP-4-dehydro-beta-L-rhamnose + NADPH + H+ (R02777, EC 1.1.1.133). Catalysed by dTDP-4-dehydrorhamnose reductase: rfbD (PANA_2269).

The pathway described above: Polyketide sugar unit biosynthesis - Pantoea ananatis LMG 20103
KEGG pathway pam00523
Class: Metabolism > Metabolism of terpenoids and polyketides

Modules complete in this genome
- dTDP-L-Rha biosynthesis, Glc-1P => dTDP-L-Rha (M00793)
